Path2Models BMID000000142627: Cyanoamino acid metabolism
Organism: Psychromonas sp. CNPT3
5 reactions and 5 genes.
The model assigns no subsystems; reactions are grouped by the KEGG pathway of their KEGG reaction, so a group may be only a fragment of its pathway. Arrows are two-way because the pipeline did not curate directions.

1. 5,10-Methylenetetrahydrofolate:glycine hydroxymethyltransferase (MNXR2619_i), EC 2.1.2.1
   (6R)-5,10-methylenetetrahydrofolate + H2O + glycine <=> L-serine + (6S)-5,6,7,8-tetrahydrofolate  (intracellular)
   Genes: PCNPT3_04415
   KEGG R00945

2. (5-Glutamyl)-peptide:amino-acid 5-glutamyltransferase (MNXR41383_i), EC 2.3.2.2
   H2O + gamma-Glutamyl-beta-cyanoalanine <=> H(+) + 3-cyano-L-alaninate + L-glutamate  (intracellular)
   Genes: PCNPT3_06195
   KEGG R03970

3. gamma-Glutamyl-beta-aminopropiononitrile amidohydrolase (MNXR59575_i), EC 2.3.2.2
   H2O + gamma-glutamyl-beta-aminopropiononitrile <=> β-aminopropionitrile + L-glutamate  (intracellular)
   Genes: PCNPT3_06195
   KEGG R03971

4. L-aspartate:ammonia ligase (AMP-forming) (MNXR844_i), EC 6.3.1.1, 6.3.5.4
   H(+) + diphosphate(3-) + AMP + L-asparagine zwitterion <=> NH4(+) + ATP + L-aspartate(1-)  (intracellular)
   Genes: PCNPT3_09825 or PCNPT3_03280 or PCNPT3_11810
   KEGG R00483

5. L-Asparagine amidohydrolase (MNXR842_i), EC 3.5.1.1, 3.5.1.38, 3.5.5.4
   NH4(+) + L-aspartate(1-) <=> L-asparagine zwitterion + H2O  (intracellular)
   Genes: PCNPT3_11810 or PCNPT3_03280 or PCNPT3_09825
   KEGG R00485

Genes: PCNPT3_09825, PCNPT3_03280, PCNPT3_11810, PCNPT3_04415, PCNPT3_06195